Starch and sucrose metabolism in [Clostridium] sp. CAG:440 (metagenomic species pangenome msp_0845)
Subsystem of Gut microbiome atlas model msp_0845, a genome-scale metabolic model of [Clostridium] sp. CAG:440 (metagenomic species pangenome msp_0845). It holds 8 reactions.
The model file names no subsystems; reactions are grouped by the subsystem or pathway that their identifiers have in BiGG, VMH, KEGG or MetaCyc, so a group may be only a fragment of its pathway.

1. UDP-D-glucuronate carboxy-lyase, EC 4.1.1.35
   H+ + UDPglucuronate <-> CO2 + UDP-xylose  (cytosol)

2. Dextrin 6-alpha-D-glucanohydrolase, EC 3.2.1.33
   H2O + Starch -> D-Glucose + Amylose  (cytosol)

3. Amylomaltase (maltotriose), EC 2.4.1.25
   Maltose + Amylotriose <-> D-Glucose + Maltotetraose  (cytosol)

4. Amylomaltase (maltotetraose), EC 2.4.1.25
   Maltose + Maltotetraose <-> D-Glucose + Maltopentaose  (cytosol)

5. Amylomaltase (maltopentaose), EC 2.4.1.25
   Maltose + Maltopentaose <-> D-Glucose + Maltohexaose  (cytosol)

6. 1,4-alpha-D-Glucan:orthophosphate alpha-D-glucosyltransferase, EC 2.4.1.1
   Phosphate + H+ + Starch <-> Glucose-1-phosphate + Amylose  (cytosol)

7. ATP:alpha-D-glucose-1-phosphate adenyltransferase, EC 2.7.7.27
   ATP + Glucose-1-phosphate <-> PPi + ADPglucose  (cytosol)

8. 1,4-alpha-D-Glucan maltohydrolase, EC 3.2.1.2
   Starch -> 4 D-Glucose + Maltose  (cytosol)